One subsystem of Skeletal Muscle ['T1(81384)'] (ACabbia/tissueModels-distance), a genome-scale metabolic model of an organism or community that the file does not name: 101 reactions and 27 genes.
The model file names no subsystems; reactions are grouped by the subsystem or pathway that their identifiers have in BiGG, VMH, KEGG or MetaCyc, so a group may be only a fragment of its pathway.

reaction | equation | compartment | EC | gene rule | PMID
Biosynthesis of steroids Enzyme catalyzed | 4alpha-methylzymosterol + S-adenosyl-L-homocysteine + H+ <-> S-adenosyl-L-methionine + zymosterol | endoplasmic reticulum | - | - | -
10-Formyltetrahydrofolate mitochondrial transport via diffusion | 10-formyltetrahydrofolate(2-) [cytoplasm] <-> 10-formyltetrahydrofolate(2-) [mitochondrion] | several | - | - | -
3-amino-isobutyrate transport, mitochondrial | (S)-3-aminoisobutyric acid [mitochondrion] -> (S)-3-aminoisobutyric acid [cytoplasm] | several | - | - | -
3-Methyl-2-oxopentanoate mitochondrial transport via proton symport | 3-methyl-2-oxovalerate [cytoplasm] + H+ [cytoplasm] -> 3-methyl-2-oxovalerate [mitochondrion] + H+ [mitochondrion] | several | - | - | -
4-aminobutanoate mitochondrial transport via diffusion | gamma-aminobutyric acid [cytoplasm] <-> gamma-aminobutyric acid [mitochondrion] | several | - | - | -
4-methyl-2-oxopentanoate mitochondrial transport  via proton symport | 4-methyl-2-oxopentanoate [cytoplasm] + H+ [cytoplasm] -> 4-methyl-2-oxopentanoate [mitochondrion] + H+ [mitochondrion] | several | - | - | -
Acetoacetate mitochondrial transport via H+ symport | acetoacetate [cytoplasm] + H+ [cytoplasm] -> acetoacetate [mitochondrion] + H+ [mitochondrion] | several | - | HGNC:10922 | -
Active transport | acetoacetate [cytoplasm] + pyruvate [mitochondrion] <-> acetoacetate [mitochondrion] + pyruvate [cytoplasm] | several | - | - | -
pyruvate mitochondrial transport via proton symport | H+ [cytoplasm] + pyruvate [cytoplasm] -> H+ [mitochondrion] + pyruvate [mitochondrion] | several | - | HGNC:10922 | -
acetaldehyde mitochondrial diffusion | acetaldehyde [mitochondrion] <-> acetaldehyde [cytoplasm] | several | - | - | -
acetone mitochondrial transport via proton symport | Acetone [cytoplasm] + H+ [cytoplasm] -> Acetone [mitochondrion] + H+ [mitochondrion] | several | - | HGNC:10922 | -
Free diffusion | Acetone [mitochondrion] <-> Acetone [extracellular space] | several | - | - | -
O-acetylcarnintine transport into mitochondria via diffusion | O-acetyl-L-carnitine [cytoplasm] -> O-acetyl-L-carnitine [mitochondrion] | several | - | HGNC:1421 | -
acetate mitochondrial transport via proton symport | acetate [cytoplasm] + H+ [cytoplasm] <-> acetate [mitochondrion] + H+ [mitochondrion] | several | - | - | -
adenosine facilated transport in mitochondria | adenosine [cytoplasm] <-> adenosine [mitochondrion] | several | - | HGNC:11003 | -
S-Adenosyl-L-methionine reversible transport, mitochondrial | S-adenosyl-L-homocysteine [mitochondrion] + S-adenosyl-L-methionine [cytoplasm] <-> S-adenosyl-L-homocysteine [cytoplasm] + S-adenosyl-L-methionine [mitochondrion] | several | - | HGNC:20661 | -
arginine mitochondrial transport via ornithine carrier | L-argininium(1+) [cytoplasm] + H+ [mitochondrion] <-> L-argininium(1+) [mitochondrion] + H+ [cytoplasm] | several | - | HGNC:10985 or HGNC:22921 | -
L-asparagine transport, mitochondrial | L-asparagine [cytoplasm] -> L-asparagine [mitochondrion] | several | - | - | -
Beta-alanine reversible mitochondrial transport (diffusion) | beta-alanine [cytoplasm] <-> beta-alanine [mitochondrion] | several | - | - | -
(R)-3-Hydroxybutanoate mitochondrial transport via H+ symport | (R)-3-hydroxybutyrate [cytoplasm] + H+ [cytoplasm] <-> (R)-3-hydroxybutyrate [mitochondrion] + H+ [mitochondrion] | several | - | - | -
Biotin reversible transport via proton symport, mitochondria | biotinate [cytoplasm] + H+ [cytoplasm] <-> biotinate [mitochondrion] + H+ [mitochondrion] | several | - | HGNC:10922 | -
Butyrate mitochondrial transport via proton symport, reversible | butyrate [cytoplasm] + H+ [cytoplasm] <-> butyrate [mitochondrion] + H+ [mitochondrion] | several | - | HGNC:10922 | -
intracellular transport | CDP-diacylglycerol(2-) [cytoplasm] <-> CDP-diacylglycerol(2-) [mitochondrion] | several | - | - | -
choline transport via diffusion (cytosol to mitochondria) | choline [cytoplasm] <-> choline [mitochondrion] | several | - | - | -
cholesterol intracellular transport | cholesterol [endoplasmic reticulum] <-> cholesterol [mitochondrion] | several | - | - | -
CO2 transport (diffusion), mitochondrial | CO2 [cytoplasm] <-> CO2 [mitochondrion] | several | - | - | -
cytidine facilated transport in mitochondria | cytidine [cytoplasm] <-> cytidine [mitochondrion] | several | - | HGNC:11003 | -
lipid, flip-flop intracellular transport | all trans Decaprenyl diphosphate [cytoplasm] <-> all trans Decaprenyl diphosphate [mitochondrion] | several | - | - | -
deoyguanosine transport in mitochondria | 2'-deoxyguanosine [cytoplasm] <-> 2'-deoxyguanosine [mitochondrion] | several | - | - | -
D-lactate transport, mitochondrial | H+ [cytoplasm] + (R)-lactate [cytoplasm] <-> H+ [mitochondrion] + (R)-lactate [mitochondrion] | several | - | HGNC:10922 | -
dCDP transport via ATP antiport | ATP(4-) [mitochondrion] + dCDP(3-) [cytoplasm] -> ATP(4-) [cytoplasm] + dCDP(3-) [mitochondrion] | several | - | HGNC:14409 | -
phosphatidylethanolamine flippase | ATP(4-) [cytoplasm] + H2O [cytoplasm] + phosphatidylethanolamine [cytoplasm] -> ADP(3-) [cytoplasm] + H+ [cytoplasm] + phosphatidylethanolamine [mitochondrion] + phosphate [cytoplasm] | several | - | HGNC:13531 or HGNC:13542 | -
ADP/ATP transporter, mitochondrial | ADP(3-) [cytoplasm] + ATP(4-) [mitochondrion] -> ADP(3-) [mitochondrion] + ATP(4-) [cytoplasm] | several | 2.7.4.6 | HGNC:10990 or HGNC:10991 or HGNC:10992 | -
dCDP transport via ADP antiport | ADP(3-) [mitochondrion] + dCDP(3-) [cytoplasm] -> ADP(3-) [cytoplasm] + dCDP(3-) [mitochondrion] | several | - | HGNC:14409 | -
phosphatidylserine flippase | ATP(4-) [cytoplasm] + H2O [cytoplasm] + phosphatidyl-L-serine(1-) [cytoplasm] -> ADP(3-) [cytoplasm] + H+ [cytoplasm] + phosphate [cytoplasm] + phosphatidyl-L-serine(1-) [mitochondrion] | several | - | HGNC:13531 or HGNC:13542 | -
phosphatidylethanolamine scramblase | phosphatidylethanolamine [cytoplasm] <-> phosphatidylethanolamine [mitochondrion] | several | - | - | -
iron (II) transport | iron(2+) [cytoplasm] + H+ [cytoplasm] -> iron(2+) [mitochondrion] + H+ [mitochondrion] | several | - | - | -
Fumarate:sulfite antiport, mitochondrial | fumarate(2-) [cytoplasm] + hydrogensulfite [mitochondrion] <-> fumarate(2-) [mitochondrion] + hydrogensulfite [cytoplasm] | several | - | HGNC:10980 | -
fumarate transport, mitochondrial | fumarate(2-) [cytoplasm] + phosphate [mitochondrion] <-> fumarate(2-) [mitochondrion] + phosphate [cytoplasm] | several | - | HGNC:10980 | -
Mitochondrial Carrier (MC) TCDB:2.A.29.2.2 | fumarate(2-) [cytoplasm] + (S)-malate(2-) [mitochondrion] <-> fumarate(2-) [mitochondrion] + (S)-malate(2-) [cytoplasm] | several | - | - | -
alpha-ketoglutarate/malate transporter | 2-oxoglutarate(2-) [mitochondrion] + (S)-malate(2-) [cytoplasm] <-> 2-oxoglutarate(2-) [cytoplasm] + (S)-malate(2-) [mitochondrion] | several | - | HGNC:10980 or HGNC:10981 | -
Mitochondrial Carrier (MC) TCDB:2.A.29.2.7 | 2-oxoglutarate(2-) [cytoplasm] + phosphate [mitochondrion] -> 2-oxoglutarate(2-) [mitochondrion] + phosphate [cytoplasm] | several | - | HGNC:10980 | -
Mitochondrial Carrier (MC) TCDB:2.A.29.2.1 | 2-oxoglutarate(2-) [mitochondrion] + glutathionate(1-) [cytoplasm] <-> 2-oxoglutarate(2-) [cytoplasm] + glutathionate(1-) [mitochondrion] | several | - | HGNC:10981 | -
Mitochondrial Carrier (MC) TCDB:2.A.29.2.7 | glutathionate(1-) [cytoplasm] + phosphate [mitochondrion] <-> glutathionate(1-) [mitochondrion] + phosphate [cytoplasm] | several | - | HGNC:10980 | -
Malate:sulfite antiport, mitochondrial | (S)-malate(2-) [cytoplasm] + hydrogensulfite [mitochondrion] <-> (S)-malate(2-) [mitochondrion] + hydrogensulfite [cytoplasm] | several | - | HGNC:10980 | -
Malate:sulfate antiport, mitochondrial | (S)-malate(2-) [cytoplasm] + sulfate [mitochondrion] <-> (S)-malate(2-) [mitochondrion] + sulfate [cytoplasm] | several | - | HGNC:10980 | -
malate transport, mitochondrial | (S)-malate(2-) [cytoplasm] + phosphate [mitochondrion] <-> (S)-malate(2-) [mitochondrion] + phosphate [cytoplasm] | several | - | HGNC:10980 | -
Mitochondrial Carrier (MC) TCDB:2.A.29.2.2 | malonic acid [cytoplasm] + sulfate [mitochondrion] <-> malonic acid [mitochondrion] + sulfate [cytoplasm] | several | - | HGNC:10980 | -
Mitochondrial Carrier (MC) TCDB:2.A.29.2.2 | malonic acid [cytoplasm] + hydrogensulfite [mitochondrion] <-> malonic acid [mitochondrion] + hydrogensulfite [cytoplasm] | several | - | HGNC:10980 | -
L-glutamine transport via electroneutral transporter | L-glutamine [cytoplasm] -> L-glutamine [mitochondrion] | several | - | - | -
glycerol transport | glycerol [cytoplasm] <-> glycerol [mitochondrion] | several | - | - | -
glycine passive transport to mitochondria | glycine [cytoplasm] <-> glycine [mitochondrion] | several | - | - | -
guanosine facilated transport in mitochondria | guanosine [cytoplasm] <-> guanosine [mitochondrion] | several | - | HGNC:11003 | -
hydrogen peroxide mitochondrial transport | hydrogen peroxide [cytoplasm] -> hydrogen peroxide [mitochondrion] | several | - | - | -
H2O transport, mitochondrial | H2O [cytoplasm] <-> H2O [mitochondrion] | several | - | HGNC:642 | -
Hydroxymethylglutaryl-CoA reversible mitochondrial transport | (3S)-3-hydroxy-3-methylglutaryl-CoA [cytoplasm] <-> (3S)-3-hydroxy-3-methylglutaryl-CoA [mitochondrion] | several | - | - | -
Uncoupling protein | H+ [mitochondrial intermembrane space] -> H+ [mitochondrion] | several | - | HGNC:10984 or HGNC:12517 or HGNC:12518 or HGNC:12519 or HGNC:21065 | -
inosine facilated transport in mitochondria | inosine [cytoplasm] <-> inosine [mitochondrion] | several | - | HGNC:11003 | -
N-acetyl-L-aspartate transport (mitochondria to cytosol) | N-acetyl-L-aspartate(2-) [mitochondrion] -> N-acetyl-L-aspartate(2-) [cytoplasm] | several | - | - | -
superoxide anion transport via diffusion (mitochondria) | superoxide [cytoplasm] <-> superoxide [mitochondrion] | several | - | - | -
O2 transport (diffusion) | dioxygen [cytoplasm] <-> dioxygen [mitochondrion] | several | - | - | -
octanoyl(n-C8:0)-CoA transport | octanoyl-CoA(4-) [cytoplasm] -> octanoyl-CoA(4-) [mitochondrion] | several | - | - | -
ornithine mitochondrial transport via proton antiport | H+ [cytoplasm] + ornithine [mitochondrion] -> H+ [mitochondrion] + ornithine [cytoplasm] | several | - | HGNC:10985 or HGNC:22921 | -
Mitochondrial Carrier (MC) TCDB:2.A.29.19.1 | L-citrulline [cytoplasm] + ornithine [mitochondrion] <-> L-citrulline [mitochondrion] + ornithine [cytoplasm] | several | - | HGNC:22921 | -
citrulline mitochondrial transport via proton antiport | L-citrulline [mitochondrion] <-> L-citrulline [cytoplasm] | several | - | HGNC:22921 or HGNC:10985 | -
Heme transport to cytosol | ferroheme b [mitochondrion] <-> ferroheme b [cytoplasm] | several | - | - | -
phosphate transporter, mitochondrial | H+ [cytoplasm] + phosphate [cytoplasm] -> H+ [mitochondrion] + phosphate [mitochondrion] | several | - | HGNC:10989 | -
L-proline transport, mitochondrial | L-proline [cytoplasm] <-> L-proline [mitochondrion] | several | - | - | -
Facilitated diffusion | L-glutamate(1-) [mitochondrion] + L-proline [cytoplasm] <-> L-glutamate(1-) [cytoplasm] + L-proline [mitochondrion] | several | - | - | -
aspartate-glutamate mitochondrial shuttle | L-aspartate(1-) [mitochondrion] + L-glutamate(1-) [cytoplasm] + H+ [mitochondrial intermembrane space] -> L-aspartate(1-) [cytoplasm] + L-glutamate(1-) [mitochondrion] + H+ [mitochondrion] | several | - | HGNC:10982 or HGNC:10983 | -
cysteinesulfinate-aspartate mitochondrial shuttle | 3-sulfino-L-alanine(1-) [mitochondrion] + L-aspartate(1-) [cytoplasm] <-> 3-sulfino-L-alanine(1-) [cytoplasm] + L-aspartate(1-) [mitochondrion] | several | - | HGNC:10982 or HGNC:10983 | -
L-glutamate reversible transport via proton symport, mitochondrial | L-glutamate(1-) [cytoplasm] + H+ [cytoplasm] -> L-glutamate(1-) [mitochondrion] + H+ [mitochondrion] | several | - | HGNC:10982 or HGNC:10983 or HGNC:10988 or HGNC:19954 | -
5,6,7,8-Tetrahydrofolate transport, diffusion, mitochondrial | (6S)-5,6,7,8-tetrahydrofolate(2-) [cytoplasm] <-> (6S)-5,6,7,8-tetrahydrofolate(2-) [mitochondrion] | several | - | - | -
thymd transport | thymidine [cytoplasm] <-> thymidine [mitochondrion] | several | - | HGNC:11003 | -
uridine facilated transport in mitochondria | uridine [cytoplasm] <-> uridine [mitochondrion] | several | - | HGNC:11003 | -
Valine reversible mitochondrial transport | L-valine [cytoplasm] <-> L-valine [mitochondrion] | several | - | - | -
27 hydroxy cholesterol transport | 26-hydroxycholesterol [endoplasmic reticulum] <-> 26-hydroxycholesterol [mitochondrion] | several | - | - | -
lipid, flip-flop intracellular transport | 5beta-cholestane-3alpha,7alpha,12alpha-triol [cytoplasm] <-> 5beta-cholestane-3alpha,7alpha,12alpha-triol [mitochondrion] | several | - | - | -
Mitochondrial Carrier (MC) TCDB:2.A.29.21.1 | GDP(3-) [mitochondrion] + GTP(4-) [cytoplasm] <-> GDP(3-) [cytoplasm] + GTP(4-) [mitochondrion] | several | - | HGNC:10992 | -
Active transport | 1,4-butanediammonium [mitochondrion] <-> 1,4-butanediammonium [cytoplasm] | several | - | - | -
Postulated transport reaction | 3-phosphonato-D-glycerate(3-) [mitochondrion] -> 3-phosphonato-D-glycerate(3-) [cytoplasm] | several | - | - | -
Facilitated diffusion | dGMP(2-) [mitochondrion] -> dGMP(2-) [cytoplasm] | several | - | - | -
Facilitated diffusion | folic acid [cytoplasm] -> folic acid [mitochondrion] | several | - | - | -
Facilitated diffusion | pantetheine [mitochondrion] <-> pantetheine [cytoplasm] | several | - | - | -
Postulated transport reaction | 5beta-cholestane-3alpha,7alpha,26-triol [mitochondrion] <-> 5beta-cholestane-3alpha,7alpha,26-triol [cytoplasm] | several | - | - | -
Vesicular transport | L-tyrosine [cytoplasm] -> L-tyrosine [mitochondrion] | several | - | - | -
Facilitated diffusion | dTMP(2-) [cytoplasm] <-> dTMP(2-) [mitochondrion] | several | - | - | -
Mitochondrial Carrier (MC) TCDB:2.A.29.19.1 | H+ [cytoplasm] + L-lysinium(1+) [cytoplasm] + ornithine [mitochondrion] -> H+ [mitochondrion] + L-lysinium(1+) [mitochondrion] + ornithine [cytoplasm] | several | - | HGNC:22921 | -
Mitochondrial Carrier (MC) TCDB:2.A.29.19.1 | L-argininium(1+) [cytoplasm] + H+ [cytoplasm] + ornithine [mitochondrion] -> L-argininium(1+) [mitochondrion] + H+ [mitochondrion] + ornithine [cytoplasm] | several | - | HGNC:22921 | -
Major Facilitator(MFS) TCDB:2.A.1.4.7 | sn-glycerol 3-phosphate(2-) [cytoplasm] + phosphate [mitochondrion] -> sn-glycerol 3-phosphate(2-) [mitochondrion] + phosphate [cytoplasm] | several | - | HGNC:11024 | -
transport of bytyrylcarnitine into mitochondrial matrix | O-butanoylcarnitine [cytoplasm] <-> O-butanoylcarnitine [mitochondrion] | several | - | HGNC:1421 | -
transport of 3aib_D into mitochondria | (R)-3-aminoisobutyric acid [cytoplasm] <-> (R)-3-aminoisobutyric acid [mitochondrion] | several | - | - | -
diphopshate transporter, mitochondrial | diphosphate(3-) [cytoplasm] <-> diphosphate(3-) [mitochondrion] | several | - | - | -
transport of ubiquinol into cytosol | ubiquinol-10 [mitochondrion] <-> ubiquinol-10 [cytoplasm] | several | - | - | -
L-carnitine transport out of mitochondria via diffusion | (R)-carnitine [mitochondrion] -> (R)-carnitine [cytoplasm] | several | - | HGNC:1421 | -
Facilitated diffusion | O-malonylcarnitine [mitochondrion] + (R)-carnitine [cytoplasm] <-> O-malonylcarnitine [cytoplasm] + (R)-carnitine [mitochondrion] | several | - | - | -
Mitochondrial Carrier (MC) TCDB:2.A.29.8.3 | O-octanoyl-L-carnitine [cytoplasm] + (R)-carnitine [mitochondrion] -> O-octanoyl-L-carnitine [mitochondrion] + (R)-carnitine [cytoplasm] | several | - | HGNC:1421 | -
Mitochondrial Carrier (MC) TCDB:2.A.29.8.3 | (R)-carnitine [mitochondrion] + O-propanoylcarnitine [cytoplasm] -> (R)-carnitine [cytoplasm] + O-propanoylcarnitine [mitochondrion] | several | - | HGNC:1421 | -
Mitochondrial Carrier (MC) TCDB:2.A.29.8.3 | O-butanoylcarnitine [cytoplasm] + (R)-carnitine [mitochondrion] -> O-butanoylcarnitine [mitochondrion] + (R)-carnitine [cytoplasm] | several | - | HGNC:1421 | -
TCDB:2.A.1.13.5 TCDB:2.A.1.13.1 | 2-oxobutanoate [cytoplasm] + H+ [cytoplasm] -> 2-oxobutanoate [mitochondrion] + H+ [mitochondrion] | several | - | HGNC:10922 or HGNC:10928 | -
TCDB:2.A.1.13.5 TCDB:2.A.1.13.1 | 2-oxobutanoate [mitochondrion] + H+ [cytoplasm] -> 2-oxobutanoate [cytoplasm] + H+ [mitochondrion] | several | - | HGNC:10922 or HGNC:10928 | -

Subsystem: Transport, Mitochondrial